One subsystem of 1196163.3 (emmamglass/PATHGENN), a genome-scale metabolic model of Listeria monocytogenes serotype 1/2b str. 10-0810: 64 reactions and 55 genes.
The model file names no subsystems; reactions are grouped by the subsystem or pathway that their identifiers have in BiGG, VMH, KEGG or MetaCyc, so a group may be only a fragment of its pathway.
Identifiers like lmf:LMOf2365_2311 are KEGG genes, often of other species, which seem to stand in for this genome's matching genes.

1. ATP:pseudouridine 5'-phosphotransferase, EC 2.7.1.83
   Pseudouridine + ATP <=> Pseudouridine 5'-phosphate + ADP + H+  (cytosol)
   Genes: lmf:LMOf2365_2311

2. 5-ribosyluracil 5-phosphate synthetase, EC 3.2.-.-, 4.2.1.70
   Uracil + ribose-5-phosphate <=> H2O + Pseudouridine 5'-phosphate  (cytosol)
   Genes: lmoj:LM220_20920

3. ATP:UDP phosphotransferase, EC 2.7.4.6
   UDP + ATP <=> UTP + ADP  (cytosol)
   Genes: lmf:LMOf2365_1958

4. CTP synthase, EC 6.3.4.2
   H2O + ATP + L-Glutamine + UTP => ADP + Phosphate + L-Glutamate + CTP + 2 H+  (cytosol)
   Genes: hhm:BN341_18130 or lmf:LMOf2365_2531

5. ATP:CDP phosphotransferase, EC 2.7.4.6
   CDP + ATP <=> CTP + ADP  (cytosol)
   Genes: lmf:LMOf2365_1958

6. Utp:Ammonia Ligase (Adp-Forming), EC 6.3.4.2
   ATP + NH3 + UTP => ADP + Phosphate + CTP + 2 H+  (cytosol)
   Genes: hhm:BN341_18130 or lmf:LMOf2365_2531

7. UTP:cytidine 5'-phosphotransferase, EC 2.7.1.48
   UTP + Cytidine <=> UDP + CMP + H+  (cytosol)
   Genes: lmf:LMOf2365_1516

8. UTP:uridine 5'-phosphotransferase, EC 2.7.1.48
   UTP + Uridine <=> UDP + H+ + UMP  (cytosol)
   Genes: lmf:LMOf2365_1516

9. Ump Kinase, EC 2.7.4.14, 2.7.4.22, 2.7.4.4
   ATP + H+ + UMP <=> ADP + UDP  (cytosol)
   Genes: lmf:LMOf2365_1968 or lmo:lmo1313

10. Rxnqt-4150, EC 3.1.3.5
   H2O + UMP => Phosphate + Uridine  (cytosol)
   Genes: tco:Theco_1499 or bck:BCO26_2186 or lmf:LMOf2365_0148

11. Cytidine Deaminase, EC 3.5.4.5
   Cytidine + H2O + H+ <=> Uridine + NH3  (cytosol)
   Genes: lmo:lmo1463 or sagp:V193_04415

12. Uridine:Phosphate Alpha-D-Ribosyltransferase, EC 2.4.2.2, 2.4.2.3
   Phosphate + Uridine <=> Uracil + Ribose 1-phosphate  (cytosol)
   Genes: lmf:LMOf2365_2016

13. UMP diphosphorylase, EC 2.4.2.9
   PRPP + Uracil => UMP + PPi + H+  (cytosol)
   Genes: lmf:LMOf2365_1868 or lmo:lmo2538

14. ITP:uridine 5'-phosphotransferase, EC 2.7.1.48
   ITP + Uridine <=> H+ + IDP + UMP  (cytosol)
   Genes: lmf:LMOf2365_1516

15. ITP:cytidine 5'-phosphotransferase, EC 2.7.1.48
   ITP + Cytidine <=> CMP + H+ + IDP  (cytosol)
   Genes: lmf:LMOf2365_1516

16. dUTP:uridine 5'-phosphotransferase, EC 2.7.1.48
   Uridine + dUTP <=> H+ + UMP + dUDP  (cytosol)
   Genes: lmf:LMOf2365_1516

17. dGTP:uridine 5'-phosphotransferase, EC 2.7.1.48
   dGTP + Uridine <=> H+ + UMP + dGDP  (cytosol)
   Genes: lmf:LMOf2365_1516

18. GTP:uridine 5'-phosphotransferase, EC 2.7.1.48
   GTP + Uridine <=> GDP + H+ + UMP  (cytosol)
   Genes: lmf:LMOf2365_1516

19. dCTP:uridine 5'-phosphotransferase, EC 2.7.1.48
   Uridine + dCTP <=> H+ + UMP + dCDP  (cytosol)
   Genes: lmf:LMOf2365_1516

20. dTTP:uridine 5'-phosphotransferase, EC 2.7.1.48
   Uridine + TTP <=> H+ + UMP + dTDP  (cytosol)
   Genes: lmf:LMOf2365_1516

21. ATP:uridine 5'-phosphotransferase, EC 2.7.1.48
   ATP + Uridine <=> ADP + H+ + UMP  (cytosol)
   Genes: lmf:LMOf2365_1516

22. dATP:uridine 5'-phosphotransferase, EC 2.7.1.48
   dATP + Uridine <=> H+ + UMP + dADP  (cytosol)
   Genes: lmf:LMOf2365_1516

23. dATP:cytidine 5'-phosphotransferase, EC 2.7.1.48
   dATP + Cytidine <=> CMP + H+ + dADP  (cytosol)
   Genes: lmf:LMOf2365_1516

24. Dtdp Phosphotransferase, EC 2.7.4.6
   dTDP + ATP <=> TTP + ADP  (cytosol)
   Genes: lmf:LMOf2365_1958

25. dTTP:cytidine 5'-phosphotransferase, EC 2.7.1.48
   TTP + Cytidine <=> CMP + H+ + dTDP  (cytosol)
   Genes: lmf:LMOf2365_1516

26. Thymidylate Kinase, EC 2.7.4.12, 2.7.4.13, 2.7.4.9
   ATP + H+ + dTMP <=> ADP + dTDP  (cytosol)
   Genes: lmt:LMRG_02240

27. Dcdp Phosphotransferase, EC 2.7.4.6
   dCDP + ATP <=> dCTP + ADP  (cytosol)
   Genes: lmf:LMOf2365_1958

28. dCTP nucleotidohydrolase, EC 3.6.1.12, 3.6.1.65, 3.6.1.9
   dCTP + H2O => PPi + 2 H+ + dCMP  (cytosol)
   Genes: tgr:Tgr7_0591

29. Cytidylate Kinase, EC 2.7.4.14, 2.7.4.25
   dCMP + ATP + H+ <=> ADP + dCDP  (cytosol)
   Genes: lmf:LMOf2365_1968

30. 2'-Deoxycytidine diphosphate:oxidized-thioredoxin 2'-oxidoreductase, EC 1.17.4.1
   CDP + trdrd <=> H2O + dCDP + trdox  (cytosol)
   Genes: lmf:LMOf2365_2186 or lmo:lmo2155 or naa:Nps_03390

31. dCDP nucleotidohydrolase, EC 3.6.1.12, 3.6.1.6
   H2O + dCDP => Phosphate + 2 H+ + dCMP  (cytosol)
   Genes: tgr:Tgr7_0591

32. 5'-Nucleotidase (Dcmp), EC 3.1.3.-, 3.1.3.5
   H2O + dCMP => Phosphate + Deoxycytidine  (cytosol)
   Genes: pam:PANA_2639 or tco:Theco_1499 or bck:BCO26_2186 or lmf:LMOf2365_0148

33. Deoxycytidine aminohydrolase, EC 3.5.4.14, 3.5.4.5
   Deoxycytidine + H2O + H+ <=> NH3 + Deoxyuridine  (cytosol)
   Genes: lmo:lmo1463 or sagp:V193_04415

34. ATP:deoxyuridine 5'-phosphotransferase, EC 2.7.1.21
   Deoxyuridine + ATP <=> dUMP + ADP + H+  (cytosol)
   Genes: lmf:LMOf2365_2517

35. 5'-Nucleotidase (Dump), EC 3.1.3.5
   H2O + dUMP => Phosphate + Deoxyuridine  (cytosol)
   Genes: pam:PANA_2639 or tco:Theco_1499 or bck:BCO26_2186 or lmf:LMOf2365_0148

36. deoxyuridine:orthophosphate 2-deoxy-D-ribosyltransferase, EC 2.4.2.1, 2.4.2.23, 2.4.2.3
   Phosphate + Deoxyuridine <=> Uracil + deoxyribose-1-phosphate  (cytosol)
   Genes: lmf:LMOf2365_1983 or lmo:lmo1856 or lmf:LMOf2365_2016

37. Thymidine:Phosphate Deoxy-Alpha-D-Ribosyltransferase, EC 2.4.2.2, 2.4.2.4
   Phosphate + Thymidine <=> deoxyribose-1-phosphate + Thymine  (cytosol)
   Genes: lmf:LMOf2365_2016

38. 5-Methylcytosine aminohydrolase, EC 3.5.4.1
   5-Methylcytosine + H2O + H+ <=> Thymine + NH3  (cytosol)
   Genes: sfa:Sfla_2548

39. ATP:dUMP phosphotransferase, EC 2.7.4.4, 2.7.4.9
   ATP + H+ + dUMP <=> ADP + dUDP  (cytosol)
   Genes: lmt:LMRG_02240

40. Dudp Phosphotransferase, EC 2.7.4.6
   dUDP + ATP <=> dUTP + ADP  (cytosol)
   Genes: lmf:LMOf2365_1958

41. Dutp Pyrophosphatase, EC 3.6.1.19, 3.6.1.23
   H2O + dUTP => PPi + 2 H+ + dUMP  (cytosol)
   Genes: lmc:Lm4b_01705 or ntr:B0W44_04475 or lmw:LMOSLCC2755_1232 or gct:GC56T3_0826

42. Dcmp Aminohydrolase, EC 3.5.4.12
   H2O + H+ + dCMP <=> NH3 + dUMP  (cytosol)
   Genes: lmf:LMOf2365_1502

43. 5,10-Methylenetetrahydrofolate:dUMP C-methyltransferase, EC 2.1.1.45
   5-10-Methylenetetrahydrofolate + dUMP => dTMP + Dihydrofolate  (cytosol)
   Genes: lmf:LMOf2365_1904

44. ATP:thymidine 5'-phosphotransferase, EC 2.7.1.21
   Thymidine + ATP <=> dTMP + ADP + H+  (cytosol)
   Genes: lmf:LMOf2365_2517

45. 5'-nucleotidase (dTMP), EC 3.1.3.35, 3.1.3.5
   H2O + dTMP => Phosphate + Thymidine  (cytosol)
   Genes: pam:PANA_2639 or tco:Theco_1499 or bck:BCO26_2186 or lmf:LMOf2365_0148

46. dUTP:cytidine 5'-phosphotransferase, EC 2.7.1.48
   dUTP + Cytidine <=> CMP + H+ + dUDP  (cytosol)
   Genes: lmf:LMOf2365_1516

47. 2'-Deoxyuridine 5'-diphosphate:oxidized-thioredoxin, EC 1.17.4.1
   trdrd + UDP <=> trdox + H2O + dUDP  (cytosol)
   Genes: lmf:LMOf2365_2186 or lmo:lmo2155 or naa:Nps_03390

48. Thioredoxin Reductase (Nadph), EC 1.6.4.5, 1.8.1.9
   NADPH + H+ + trdox <=> NADP + trdrd  (cytosol)
   Genes: mvq:MYVA_2637 or rop:ROP_71870 or elm:ELI_0642 or chg:AXF12_10775 or nom:AAT17_03620 or mgi:Mflv_0987 or git:C6V83_10585 or lmo:lmo2478 or cte:CT1512 or hcv:FTV88_2844

49. dCTP:cytidine 5'-phosphotransferase, EC 2.7.1.48
   dCTP + Cytidine <=> CMP + H+ + dCDP  (cytosol)
   Genes: lmf:LMOf2365_1516

50. dGTP:cytidine 5'-phosphotransferase, EC 2.7.1.48
   dGTP + Cytidine <=> CMP + H+ + dGDP  (cytosol)
   Genes: lmf:LMOf2365_1516

51. Cytidine:orthophosphate alpha-D-ribosyltransferase, EC 2.4.2.2
   Cytosine + Ribose 1-phosphate => Phosphate + Cytidine  (cytosol)
   Genes: lmf:LMOf2365_2016

52. ATP:cytidine 5'-phosphotransferase, EC 2.7.1.-, 2.7.1.213, 2.7.1.48
   ATP + Cytidine <=> ADP + CMP + H+  (cytosol)
   Genes: lmf:LMOf2365_1516

53. GTP:cytidine 5'-phosphotransferase, EC 2.7.1.-, 2.7.1.48
   GTP + Cytidine <=> GDP + CMP + H+  (cytosol)
   Genes: lmf:LMOf2365_1516

54. Atp:2'-Deoxy-5-Hydroxymethylcytidine-5'-Diphosphate Phosphotransferase, EC 2.7.4.6
   2'-Deoxy-5-hydroxymethylcytidine-5'-diphosphate + ATP <=> 2'-Deoxy-5-hydroxymethylcytidine-5'-triphosphate + ADP  (cytosol)
   Genes: lmf:LMOf2365_1958

55. Cytosine aminohydrolase, EC 3.5.4.1
   Cytosine + H2O + H+ => Uracil + NH3  (cytosol)
   Genes: sfa:Sfla_2548

56. CARBPSYN-RXN, EC 6.3.5.5
   H2CO3 + H2O + 2 ATP + L-Glutamine => Carbamoylphosphate + 2 ADP + Phosphate + L-Glutamate + 2 H+  (cytosol)
   Genes: haxi:HAALTHF_04080n or lmp:MUO_09420 or lmf:LMOf2365_1864

57. ASPCARBTRANS-RXN, EC 2.1.3.2
   L-Aspartate + Carbamoylphosphate => N-Carbamoyl-L-aspartate + Phosphate + H+  (cytosol)
   Genes: smag:AN936_04810 or lmot:LMOSLCC2540_1920

58. Dihydroorotase, EC 3.5.2.3
   H+ + N-Carbamoyl-L-aspartate <=> H2O + S-Dihydroorotate  (cytosol)
   Genes: lmf:LMOf2365_1865

59. (S)-Dihydroorotate:Nad+ Oxidoreductase, EC 1.3.1.14, 1.3.3.2
   S-Dihydroorotate + NAD <=> Orotate + NADH + H+  (cytosol)
   Genes: trl:A3L10_06880 or lmf:LMOf2365_1861 or tsu:Tresu_2513

60. OPRT, EC 2.4.2.10
   PPi + H+ + Orotidylic acid <=> PRPP + Orotate  (cytosol)
   Genes: lmf:LMOf2365_1859

61. ODCase, EC 4.1.1.23
   Orotidylic acid + H+ => CO2 + UMP  (cytosol)
   Genes: lmf:LMOf2365_1860

62. Cytidylate Kinase, EC 2.7.4.14, 2.7.4.25
   ATP + CMP + H+ <=> ADP + CDP  (cytosol)
   Genes: lmf:LMOf2365_1968

63. 3-Hydroxypropionate:Nadp+ Oxidoreductase, EC 1.1.1.-, 1.1.1.298
   Hydracrylic acid + NADP <=> 3-Oxopropanoate + NADPH + H+  (cytosol)
   Genes: lok:Loa_02425 or kpd:CW740_11320

64. Cytidine-5'-Monophosphate Phosphohydrolase, EC 3.1.3.5, 3.1.3.91
   H2O + CMP => Phosphate + Cytidine  (cytosol)
   Genes: tco:Theco_1499 or bck:BCO26_2186 or lmf:LMOf2365_0148

Subsystem: Pyrimidine metabolism